Cardiolipin Biosynthesis CL(18:1(9Z)/16:0/22:6(4Z,7Z,10Z,13Z,16Z,19Z)/16:1(9Z)) (SMP0214209)

Organism: Homo sapiens
Category: Metabolite Pathway / Metabolic

Summary
Cardiolipin (CL) is an important component of the inner mitochondrial membrane where it constitutes about 20% of the total lipid composition. It is essential for the optimal function of numerous enzymes that are involved in mitochondrial energy metabolism (Wikipedia). Cardiolipin biosynthesis occurs mainly in the mitochondria, but there also exists an alternative synthesis route for CDP-diacylglycerol that takes place in the endoplasmic reticulum. This second route may supplement this pathway. All membrane-localized enzymes are coloured dark green in the image. First, dihydroxyacetone phosphate (or glycerone phosphate) from glycolysis is used by the cytosolic enzyme glycerol-3-phosphate dehydrogenase [NAD(+)] to synthesize sn-glycerol 3-phosphate. Second, the mitochondrial outer membrane enzyme glycerol-3-phosphate acyltransferase esterifies an acyl-group to the sn-1 position of sn-glycerol 3-phosphate to form 1-acyl-sn-glycerol 3-phosphate (lysophosphatidic acid or LPA). Third, the enzyme 1-acyl-sn-glycerol-3-phosphate acyltransferase converts LPA into phosphatidic acid (PA or 1,2-diacyl-sn-glycerol 3-phosphate) by esterifying an acyl-group to the sn-2 position of the glycerol backbone. PA is then transferred to the inner mitochondrial membrane to continue cardiolipin synthesis. Fourth, magnesium-dependent phosphatidate cytidylyltransferase catalyzes the conversion of PA into CDP-diacylglycerol. Fifth, CDP-diacylglycerol--glycerol-3-phosphate 3-phosphatidyltransferase synthesizes phosphatidylglycerophosphate (PGP). Sixth, phosphatidylglycerophosphatase and protein-tyrosine phosphatase dephosphorylates PGP to form phosphatidylglycerol (PG). Last, cardiolipin synthase catalyzes the synthesis of cardiolipin by transferring a phosphatidyl group from a second CDP-diacylglycerol to PG. It requires a divalent metal cation cofactor.

Reactions among these elements
1. Cytidine triphosphate + PA(18:1(9Z)/16:0) => Pyrophosphate + CDP-DG(18:1(9Z)/16:0); catalysed by Phosphatidate cytidylyltransferase 2 (CDS2)
2. Dihydroxyacetone phosphate + NADH => Glycerol 3-phosphate + NAD; catalysed by Glycerol-3-phosphate dehydrogenase [NAD(+)], cytoplasmic (GPD1)
3. CDP-DG(18:1(9Z)/16:0) + Glycerol 3-phosphate => PGP(18:1(9Z)/16:0) + Cytidine monophosphate; catalysed by CDP-diacylglycerol--glycerol-3-phosphate 3-phosphatidyltransferase, mitochondrial (PGS1)
4. Oleoyl-CoA + Glycerol 3-phosphate => Coenzyme A + LysoPA(18:1(9Z)/0:0); catalysed by Glycerol-3-phosphate acyltransferase (GPAM), glycerol-3-phosphate acyltransferase

Proteins
Glycerol-3-phosphate dehydrogenase [NAD(+)], cytoplasmic (GPD1, P21695); 1-Acyl-sn-glycerol-3-phosphate acyltransferase epsilon (AGPAT5, Q9NUQ2); Phosphatidate cytidylyltransferase 2 (CDS2, O95674); CDP-diacylglycerol--glycerol-3-phosphate 3-phosphatidyltransferase, mitochondrial (PGS1, Q32NB8); Phosphatidylglycerophosphatase and protein-tyrosine phosphatase 1 (PTPMT1, Q8WUK0); Cardiolipin synthase (CRLS1, Q9UJA2); Glycerol-3-phosphate acyltransferase

Genes in the diagram
GPAM

Metabolites
CDP-DG(18:1(9Z)/16:0); CDP-DG(22:6(4Z,7Z,10Z,13Z,16Z,19Z)/16:1(9Z)); Coenzyme A; Cytidine monophosphate; Cytidine triphosphate; Dihydroxyacetone phosphate; Glycerol 3-phosphate; Hydrogen Ion; LysoPA(18:1(9Z)/0:0); NAD; NADH; Oleoyl-CoA; PA(18:1(9Z)/16:0); PG(16:0/16:0); PGP(18:1(9Z)/16:0); Phosphate; Pyrophosphate; Water

References
PMID 16678169, PMID 21173190, PMID 22409430, PMID 18238778, PMID 16460752, PMID 24549054, PMID 7772607, PMID 14702039, PMID 17974005